# Quorum sensing - Brucella canis SVA13
KEGG pathway bcas02024
Organism: Brucella canis SVA13 (Prokaryotes > Bacteria > Alphaproteobacteria > Brucella)
Derived from the reference map by orthology, which does not show that the pathway is active here.
Class: Cellular Processes > Cellular community - prokaryotes

Quorum sensing (QS) is a regulatory system that allows bacteria to share information about cell density and adjust gene expression accordingly. All QS bacteria produce and release chemical signal molecules called autoinducers (AIs) that increase in concentration as a function of cell density. The most commonly studied AIs belong to one of the following three categories: acylated homoserine lactones, also referred to as AI-1, used by Gram-negative bacteria; peptide signals, used by Gram-positive bacteria; and AI-2, used by both Gram-negative and Gram-positive bacteria. QS can be divided into at least 4 steps: production of AIs by the bacterial cell; release of AIs, either actively or passively, into the surrounding environment; recognition of AIs by specific receptors; and leading to changes in gene regulation once they exceed a threshold concentration. The processes controlled by QS include virulence, competence, conjugation, antibiotic production, motility, sporulation, and biofilm formation.

Interactions and regulation (reference wiring, genes placed by orthology)
Key: -> activation, -| inhibition, => induced expression, =| repressed expression, --- binding, -+- dissociation, ..> indirect effect, -/- lost interaction, ... state change.
Succinate semialdehyde -| DA85_07910 [blcR]

Genes
DA85_05320: RNA-binding protein Hfq [K03666]
DA85_04830: phospho-2-dehydro-3-deoxyheptonate aldolase [K01626; EC 2.5.1.54]
DA85_06585: isomerase [K06998; EC 5.3.3.17]
DA85_12230: conjugal transfer protein TrbJ [K20266]
DA85_12225: conjugal transfer protein TrbL [K07344]
DA85_12045: spermidine/putrescine ABC transporter substrate-binding protein [K02055]
DA85_14350: ABC transporter substrate-binding protein [K02055]
DA85_11060: iron ABC transporter substrate-binding protein [K02055]
DA85_12060: polyamine ABC transporter permease [K02053]
DA85_14335: ABC transporter permease [K02053]
DA85_11050: spermidine/putrescine ABC transporter permease [K02053]
DA85_12055: ABC transporter permease [K02054]
DA85_14340: ABC transporter permease [K02054]
DA85_11055: acriflavin resistance protein [K02054]
DA85_12050: spermidine/putrescine ABC transporter ATPase [K02052]
DA85_14345: spermidine/putrescine ABC transporter ATP-binding protein [K02052]
DA85_11045: spermidine/putrescine ABC transporter ATPase [K02052]
DA85_08550: amino acid ABC transporter substrate-binding protein [K01999]
DA85_08555: amino acid ABC transporter substrate-binding protein [K01999]
DA85_10640: amino acid-binding protein [K01999]
DA85_13590: amino acid-binding protein [K01999]
DA85_00065: amino acid ABC transporter substrate-binding protein [K01999]
DA85_15050: ABC transporter permease [K01999]
DA85_12350: amino acid-binding protein [K01999]
DA85_06205: amino acid-binding protein [K01999]
DA85_16150: branched-chain amino acid ABC transporter substrate-binding protein [K01999]
DA85_16245: amino acid ABC transporter substrate-binding protein [K01999]
DA85_08585: branched-chain amino acid transporter permease subunit LivH [K01997]
DA85_10645: ABC transporter permease [K01997]
DA85_13595: ABC transporter permease [K01997]
DA85_15065: ABC transporter permease [K01997]
DA85_12355: branched-chain amino acid ABC transporter permease [K01997]
DA85_16155: branched-chain amino acid ABC transporter permease [K01997]
DA85_16250: branched-chain amino acid ABC transporter permease [K01997]
DA85_12365: branched-chain amino acid ABC transporter ATP-binding protein [K01995]
DA85_16160: branched-chain amino acid ABC transporter ATP-binding protein [K01995]
DA85_08580: ABC transporter permease [K01998]
DA85_10650: branched-chain amino acid ABC transporter permease [K01998]
DA85_16260: branched-chain amino acid ABC transporter ATP-binding protein [K01995]
DA85_08575: branched-chain amino acid ABC transporter ATP-binding protein [K01995]
DA85_10660: branched-chain amino acid ABC transporter substrate-binding protein [K01995]
DA85_13605: hemolysin III [K01995]
DA85_15055: amino acid ABC transporter ATP-binding protein [K01995]
livF (DA85_16265): leucine/isoleucine/valine transporter ATP-binding subunit [K01996]
DA85_08565: ABC transporter ATP-binding protein [K01996]
DA85_15060: histidinol dehydrogenase [K01996]
DA85_10665: mannosyltransferase [K01996]
DA85_13610: branched-chain amino acid ABC transporter [K01996]
livF (DA85_12370): leucine/isoleucine/valine transporter ATP-binding subunit [K01996]
DA85_16165: branched-chain amino acid ABC transporter ATP-binding protein [K01996]
DA85_07910: IclR family transcriptional regulator [K20539]
DA85_01425: long-chain fatty acid--CoA ligase [K01897; EC 6.2.1.3]
DA85_15910: Fur family transcriptional regulator [K09823]
DA85_03640: 5-amino-6-(5-phosphoribosylamino)uracil reductase [K11752; EC 3.5.4.26, 1.1.1.193]
DA85_13040: ABC transporter substrate-binding protein [K15580]
DA85_13045: ABC transporter substrate-binding protein [K15580]
DA85_13035: ABC transporter [K15581]
DA85_13030: peptide ABC transporter permease [K15582]
DA85_13025: microcin ABC transporter ATP-binding protein [K10823, K15583]
DA85_12440: peptide ABC transporter substrate-binding protein [K02035]
DA85_13245: bicyclomycin resistance protein [K02035]
DA85_14230: ABC transporter substrate-binding protein [K02035]
DA85_15340: ABC transporter substrate-binding protein [K02035]
DA85_15680: ABC transporter substrate-binding protein [K02035]
DA85_15710: peptide ABC transporter substrate-binding protein [K02035]
DA85_12435: peptide permease [K02033]
DA85_14225: ABC transporter permease [K02033]
DA85_15335: peptide ABC transporter [K02033]
DA85_15665: peptide ABC transporter permease [K02033]
DA85_15715: peptide ABC transporter [K02033]
DA85_15745: peptide ABC transporter permease [K02033]
DA85_12430: peptide ABC transporter permease [K02034]
DA85_14220: peptide ABC transporter permease [K02034]
DA85_15330: peptide ABC transporter permease [K02034]
DA85_15660: D-ala-D-ala transporter subunit [K02034]
DA85_15720: peptide ABC transporter permease [K02034]
DA85_15750: peptide ABC transporter permease [K02034]
DA85_14215: ABC transporter ATP-binding protein [K02031]
dppD (DA85_12420): peptide ABC transporter ATP-binding protein [K02031]
DA85_15755: peptide ABC transporter ATP-binding protein [K02031]
DA85_15725: peptide ABC transporter ATP-binding protein [K02031]
DA85_15655: ABC transporter [K02031]
DA85_15325: ABC transporter [K02031]
DA85_15320: peptide ABC transporter ATP-binding protein [K02032]
DA85_12415: peptide ABC transporter ATP-binding protein [K02032]
DA85_15650: peptide ABC transporter ATPase [K02032]
DA85_14210: peptide ABC transporter ATP-binding protein [K02032]
DA85_15730: ABC transporter ATP-binding protein [K02032]
DA85_15760: peptide ABC transporter ATP-binding protein [K02032]
DA85_15390: insertase [K03217]
DA85_04245: preprotein translocase subunit SecD/SecF [K12257]
DA85_06360: preprotein translocase subunit SecD/SecF [K12257]
DA85_05980: preprotein translocase subunit SecE [K03073]
DA85_05440: preprotein translocase subunit SecG [K03075]
DA85_05810: preprotein translocase subunit SecY [K03076]
DA85_04240: membrane protein [K03210]
DA85_09325: preprotein translocase subunit SecA [K03070; EC 7.4.2.8]
DA85_09275: cell division protein FtsY [K03110]
DA85_09960: preprotein translocase subunit SecB [K03071]
DA85_08750: RNA-binding protein [K03106; EC 3.6.5.4]
